B_producta (DriesClose/Validation-PaRMMoSaHN): glyphosate degradation III
Organism: an organism or community that the file does not name
6 reactions and 4 genes.

reaction | equation | compartment | EC | gene rule | PMID
diphosphate phosphohydrolase | H2O + PPi → 2 Phosphate + H+ | cytosol | 3.6.1.1 | OCPOBL_18460 | -
Triphosphate phosphohydrolase | H2O + Triphosphate → PPi + Phosphate + H+ | cytosol | 3.6.1.1 | OCPOBL_18460 | -
AMP:diphosphate phospho-D-ribosyltransferase | PRPP + Adenine → PPi + H+ + AMP | cytosol | 2.4.2.8 | OCPOBL_10820 or OCPOBL_27605 | -
GMP:diphosphate 5-phospho-alpha-D-ribosyltransferase | PRPP + Guanine → PPi + H+ + GMP | cytosol | 2.4.2.22 | OCPOBL_10820 or OCPOBL_27605 or OCPOBL_27870 | -
1-(5'-Phosphoribosyl)-5-amino-4-imidazolecarboxamide:pyrophosphate phosphoribosyltransferase | PRPP + 5-Amino-4-imidazolecarboxyamide → PPi + H+ + AICAR | cytosol | 2.4.2.7 | OCPOBL_10820 | -
adenine phosphoribosyltransferase | PPi + H+ + AICAR ⇌ PRPP + C04051 | cytosol | 2.4.2.7 | OCPOBL_10820 | -

Genes: OCPOBL_18460, OCPOBL_10820, OCPOBL_27605, OCPOBL_27870